One subsystem of Path2Models BMID000000140321, a genome-scale metabolic model of Marinithermus hydrothermalis (strain DSM 14884 / JCM 11576 / T1): 3 reactions and 3 genes.
The model assigns no subsystems; reactions are grouped by the KEGG pathway of their KEGG reaction, so a group may be only a fragment of its pathway. Arrows are two-way because the pipeline did not curate directions.

1. L-tyrosine:2-oxoglutarate aminotransferase, EC 2.6.1.1, 2.6.1.5, 2.6.1.57, 2.6.1.9
   2-oxoglutarate + L-tyrosine zwitterion <-> 3-(4-hydroxyphenyl)pyruvate + L-glutamate  (intracellular)
   Genes: Marky_0033 or Marky_0647

2. L-Tyrosine:oxygen oxidoreductase (deaminating), EC 1.4.3.2
   H(+) + H2O + dioxygen + L-tyrosine zwitterion <-> H(+) + NH4(+) + 3-(4-hydroxyphenyl)pyruvate + hydrogen peroxide  (intracellular)
   Genes: Marky_0033 or Marky_0647

3. 3,4-Dihydroxy-L-phenylalanine carboxy-lyase, EC 4.1.1.25, 4.1.1.28
   H(+) + L-dopa zwitterion <-> CO(2) + dopamine  (intracellular)
   Genes: MetaCyc_GHEE_1980_MONOMER

Genes: Marky_0033, Marky_0647, MetaCyc_GHEE_1980_MONOMER

Subsystem: Isoquinoline alkaloid biosynthesis